superpathway of chorismate metabolism in an organism or community that the file does not name
Subsystem of bin37.fa_assembly.RAST.mdl (vicru93/Community-scale-metabolic-modelling-in-AD), a genome-scale metabolic model of an organism or community that the file does not name. It holds 4 reactions and 3 genes.
The model file names no subsystems; reactions are grouped by the subsystem or pathway that their identifiers have in BiGG, VMH, KEGG or MetaCyc, so a group may be only a fragment of its pathway.

reaction | equation | compartment | EC | gene rule | PMID
1,4-dihydroxy-2-naphthoate octaprenyltransferase | 1-4-Dihydroxy-2-naphthoate + Farnesylfarnesylgeraniol -> CO2 + PPi + 2-Demethylmenaquinol 8 | cytosol | 2.5.1.74 | bin37.fa_assembly.RAST.CDS.1967 and bin37.fa_assembly.RAST.CDS.1967_mRNA | -
GTP 7,8-8,9-dihydrolase | H2O + GTP -> Formate + H+ + 7,8-Dihydroneopterin 3'-triphosphate | cytosol | 3.5.4.16 | bin37.fa_assembly.RAST.CDS.1697 | -
5-demethylubiquinone-8 methyltransferase | 2-Octaprenyl-3-methyl-5-hydroxy-6-methoxy-1,4-benzoquinol + S-Adenosyl-L-methionine -> S-Adenosyl-homocysteine + H+ + Ubiquinol-8 | cytosol | 2.1.1.64 | - | -
2-Octaprenyl-6-methoxy-benzoquinol methylase | S-Adenosyl-L-methionine + 2-Octaprenyl-6-methoxy-1,4-benzoquinol -> S-Adenosyl-homocysteine + H+ + 2-Octaprenyl3-methyl-6-methoxy- 1,4-benzoquinol | cytosol | 2.1.1.201 | - | -